Gut microbiome atlas model msp_0671: Valine, leucine and isoleucine biosynthesis
Organism: Turicibacter sanguinis 1 (metagenomic species pangenome msp_0671)
6 reactions.
The model file names no subsystems; reactions are grouped by the subsystem or pathway that their identifiers have in BiGG, VMH, KEGG or MetaCyc, so a group may be only a fragment of its pathway.

reaction | equation | compartment | EC | gene rule | PMID
rxn00902: 3-Carboxy-3-hydroxy-4-methylpentanoate 3-methyl-2-oxobutanoate-lyase | H2O + Acetyl-CoA + 3-Methyl-2-oxobutanoate => CoA + H+ + 2-Isopropylmalate | cytosol | 2.3.3.13, 4.1.3.12 | - | -
rxn02789: 2-Isopropylmalate hydro-lyase | 2-Isopropylmalate <=> H2O + 2-Isopropylmaleate | cytosol | 4.2.1.33 | - | -
rxn02811: 3-Isopropylmalate hydro-lyase | 3-Isopropylmalate <=> H2O + 2-Isopropylmaleate | cytosol | 4.2.1.33 | - | -
rxn02749: (R)-2-Methylmalate hydro-lyase | D-Citramalate <=> H2O + Citraconate | cytosol | 4.2.1.35 | - | -
rxn02751 | H2O + Citraconate <=> D-erythro-3-Methylmalate | cytosol | - | - | -
rxn08043: 2-aceto-2-hydroxybutanoate synthase | Pyruvate + H+ + 2-Oxobutyrate => CO2 + 2-Aceto-2-hydroxybutanoate | cytosol | 4.1.3.18 | - | -